Peptidoglycan biosynthesis in Clostridioides difficile
Subsystem of 1496.897 (emmamglass/PATHGENN), a genome-scale metabolic model of Clostridioides difficile. It holds 6 reactions and 10 genes.
The model file names no subsystems; reactions are grouped by the subsystem or pathway that their identifiers have in BiGG, VMH, KEGG or MetaCyc, so a group may be only a fragment of its pathway.
The model names genes by KEGG entries, such as halk:CUU95_12670. These are probably homologs, not this organism's own genes.

1. Udp-N-Acetylmuramoyl-L-Alanyl-D-Glutamyl-L-Lysine:Alanyl-D-Alanine Ligase (Adp-Forming) (rxn03140_c), EC 6.3.2.10
   UDP-N-acetylmuramoyl-L-alanyl-D-glutamyl-L-lysine + ATP + Ala-Ala <-> UDP-N-acetylmuramoyl-L-alanyl-D-glutamyl-L-lysyl-D-alanyl-D-alanine + ADP + Phosphate + H+  (cytosol)
   Genes: halk:CUU95_12670 or cdf:CD630_26550 or dsf:UWK_01734 or thu:AC731_011185

2. Undecaprenyl-diphosphate phosphohydrolase (rxn03901_c), EC 3.6.1.27
   Bactoprenyl diphosphate + H2O -> Undecaprenylphosphate + Phosphate + 2 H+  (cytosol)
   Genes: cdf:CD630_13320 or pdc:CDIF630_03270 or cari:FNU76_10650

3. Udpmurac(Oyl-L-Ala-D-Gamma-Glu-L-Lys-D-Ala-D-Ala):Undecaprenyl-Phosphate Phospho-N-Acetylmuramoyl-Pentapeptide-Transferase (rxn03903_c), EC 2.7.8.13
   UDPMurAc(oyl-L-Ala-D-gamma-Glu-L-Lys-D-Ala-D-Ala) + Undecaprenylphosphate <-> MurAc(oyl-L-Ala-D-gamma-Glu-L-Lys-D-Ala-D-Ala)-diphospho- undecaprenol + UMP  (cytosol)
   Genes: pdc:CDIF630_02908

4. Udp-N-Acetylmuramoyl-L-Alanyl-Gamma-D-Glutamyl-Meso-2,6-Diaminopimeloyl-D-Alanyl-D-Alanine:Undecaprenyl-Phosphate Phospho-N-Acetylmuramoyl-Pentapeptide-Transferase (rxn03904_c), EC 2.7.8.13
   Undecaprenylphosphate + UDP-N-acetylmuramoyl-L-alanyl-D-glutamyl-6-carboxy-L-lysyl-D-alanyl- D-alanine <-> UMP + Undecaprenyl-diphospho-N-acetylmuramoyl-L-alanyl-D-glutamyl-meso-2-6-diaminopimeloyl-D-alanyl-D-alanine  (cytosol)
   Genes: pdc:CDIF630_02908

5. Udp-N-Acetyl-D-Glucosamine:Undecaprenyl-Diphospho-N-Acetylmuramoyl-L-Alanyl-Gamma-D-Glutamyl-Meso-2,6-Diaminopimeloyl-D-Alanyl-D-Alanine 4-Beta-N-Acetylglucosaminlytransferase (rxn03408_c), EC 2.4.1.227
   Undecaprenyl-diphospho-N-acetylmuramoyl-L-alanyl-D-glutamyl-meso-2-6-diaminopimeloyl-D-alanyl-D-alanine + UDP-N-acetylglucosamine <-> Undecaprenyl-diphospho-N-acetylmuramoyl--N-acetylglucosamine-L-ala-D-glu-meso-2-6-diaminopimeloyl-D-ala-D-ala + UDP  (cytosol)
   Genes: lxy:O159_16300 or pdc:CDIF630_02905

6. Udp-N-Acetyl-D-Glucosamine:N-Acetyl-Alpha-D-Muramyl(Oyl-L-Ala-Gamma-D-Glu-L-Lys-D-Ala-D-Ala)-Diphosphoundecaprenol 4-Beta-N-Acetylglucosaminlytransferase (rxn03933_c), EC 2.4.1.227
   MurAc(oyl-L-Ala-D-gamma-Glu-L-Lys-D-Ala-D-Ala)-diphospho- undecaprenol + UDP-N-acetylglucosamine <-> Undecaprenyl-diphospho-N-acetylmuramoyl-(N-acetylglucosamine)-L-alanyl-gamma-D-glutamyl-L-lysyl-D-alanyl-D-alanine + UDP  (cytosol)
   Genes: lxy:O159_16300 or pdc:CDIF630_02905